One subsystem of AGORA2 Escherichia coli MP021017 5, a genome-scale metabolic model of Escherichia coli MP021017 5, version 2.01: 1150 reactions (part 1 of 6).

- 1,5-Diaminopentane [extracellular space] ⇌ 1,5-Diaminopentane [periplasm]. 1,5-Diaminopentane diffusion extracellular to periplasm, no gene assigned.
- 1,5-Diaminopentane [cytosol] + H+ [periplasm] + L-lysine [periplasm] ⇌ 1,5-Diaminopentane [periplasm] + H+ [cytosol] + L-lysine [cytosol]. Lysine/Cadaverine antiporter, periplasmatic, no gene assigned.
- H+ [periplasm] + L-lysine [periplasm] ⇌ H+ [cytosol] + L-lysine [cytosol]. L-lysine reversible transport via proton symport, periplasmatic, no gene assigned.
- H+ [periplasm] + L-lysine [cytosol] → H+ [cytosol] + L-lysine [periplasm]. L-lysine transport out via proton antiport (cytoplasm to extracellular), periplasmatic, no gene assigned.
- L-lysine [extracellular space] ⇌ L-lysine [periplasm]. L-lysine diffusion extracellular to periplasm, no gene assigned.
- 1,5-Diaminopentane [cytosol] → 1,5-Diaminopentane [periplasm]. 1,5-Diaminopentane (cadaverine) export, periplasmatic, no gene assigned.
- 1-hydroxy S-ibuprofen-glucuronide [extracellular space] ⇌ 1-hydroxy S-ibuprofen-glucuronide [periplasm]. 1-hydroxy S-ibuprofen-glucuronide diffusion extracellular to periplasm, no gene assigned.
- 1-hydroxy S-ibuprofen-glucuronide [periplasm] + H+ [periplasm] → 1-hydroxy S-ibuprofen-glucuronide [cytosol] + H+ [cytosol]. Glucuronate transport in via proton symport (in),1-hydroxy S-ibuprofen-glucuronide, periplasmatic, no gene assigned.
- 1-hydroxy S-ibuprofen [cytosol] → 1-hydroxy S-ibuprofen [periplasm]. beta-glucuronidase reaction product export,1-hydroxy S-ibuprofen, periplasmatic, no gene assigned.
- 1-hydroxy S-ibuprofen [extracellular space] ⇌ 1-hydroxy S-ibuprofen [periplasm]. 1-hydroxy S-ibuprofen diffusion extracellular to periplasm, no gene assigned.
- 1-OH-midazolam-glucuronide [extracellular space] ⇌ 1-OH-midazolam-glucuronide [periplasm]. 1-OH-midazolam-glucuronide diffusion extracellular to periplasm, no gene assigned.
- 1-OH-midazolam-glucuronide [periplasm] + H+ [periplasm] → 1-OH-midazolam-glucuronide [cytosol] + H+ [cytosol]. Glucuronate transport in via proton symport 1-OH-midazolam-glucuronide, periplasmatic, no gene assigned.
- 1-OH-midazolam [cytosol] → 1-OH-midazolam [periplasm]. beta-glucuronidase reaction product export 1-OH-midazolam, periplasmatic, no gene assigned.
- 1-OH-midazolam [extracellular space] ⇌ 1-OH-midazolam [periplasm]. 1-OH-midazolam diffusion extracellular to periplasm, no gene assigned.
- 2-Dehydro-3-deoxy-D-gluconate [extracellular space] ⇌ 2-Dehydro-3-deoxy-D-gluconate [periplasm]. 2-Dehydro-3-deoxy-D-gluconate diffusion extracellular to periplasm, no gene assigned.
- 2-Dehydro-3-deoxy-D-gluconate [periplasm] + H+ [periplasm] ⇌ 2-Dehydro-3-deoxy-D-gluconate [cytosol] + H+ [cytosol]. 2-dehydro-3-deoxy-D-gluconate transport via proton symport, reversible, periplasmatic, no gene assigned.
- 2-Demethylmenaquinone 8 [extracellular space] ⇌ 2-Demethylmenaquinone 8 [periplasm]. 2-Demethylmenaquinone 8 diffusion extracellular to periplasm, no gene assigned.
- 2-Demethylmenaquinone 8 [periplasm] + ATP [cytosol] + H2O [cytosol] → 2-Demethylmenaquinone 8 [cytosol] + ADP [cytosol] + H+ [cytosol] + phosphate [cytosol]. 2-Demethylmenaquinone 8 uptake via ABC transporter, periplasmatic, no gene assigned.
- 2-hydroxy-atorvastatin-acyl-glucuronide [extracellular space] ⇌ 2-hydroxy-atorvastatin-acyl-glucuronide [periplasm]. 2-hydroxy-atorvastatin-acyl-glucuronide diffusion extracellular to periplasm, no gene assigned.
- 2-hydroxy-atorvastatin-acyl-glucuronide [periplasm] + H+ [periplasm] → 2-hydroxy-atorvastatin-acyl-glucuronide [cytosol] + H+ [cytosol]. Glucuronate transport in via proton symport 2-hydroxy-atorvastatin-acyl-glucuronide, periplasmatic, no gene assigned.
- 2-hydroxy-atorvastatin-acid / ortho-hydroxy-atorvastatin acid [cytosol] → 2-hydroxy-atorvastatin-acid / ortho-hydroxy-atorvastatin acid [periplasm]. beta-glucuronidase reaction product export 2-hydroxy-atorvastatin-acid / ortho-hydroxy-atorvastatin acid, periplasmatic, no gene assigned.
- 2-hydroxy-atorvastatin-acid / ortho-hydroxy-atorvastatin acid [extracellular space] ⇌ 2-hydroxy-atorvastatin-acid / ortho-hydroxy-atorvastatin acid [periplasm]. 2-hydroxy-atorvastatin-acid / ortho-hydroxy-atorvastatin acid diffusion extracellular to periplasm, no gene assigned.
- 2-hydroxy-atorvastatin-lactone-glucuronide [extracellular space] ⇌ 2-hydroxy-atorvastatin-lactone-glucuronide [periplasm]. 2-hydroxy-atorvastatin-lactone-glucuronide diffusion extracellular to periplasm, no gene assigned.
- 2-hydroxy-atorvastatin-lactone-glucuronide [periplasm] + H+ [periplasm] → 2-hydroxy-atorvastatin-lactone-glucuronide [cytosol] + H+ [cytosol]. Glucuronate transport in via proton symport 2-hydroxy-atorvastatin-lactone-glucuronide, periplasmatic, no gene assigned.
- 2-hydroxy-atorvastatin-lactone / ortho-hydroxy-atorvastatin lactone [cytosol] → 2-hydroxy-atorvastatin-lactone / ortho-hydroxy-atorvastatin lactone [periplasm]. beta-glucuronidase reaction product export 2-hydroxy-atorvastatin-lactone / ortho-hydroxy-atorvastatin lactone, periplasmatic, no gene assigned.
- 2-hydroxy-atorvastatin-lactone / ortho-hydroxy-atorvastatin lactone [extracellular space] ⇌ 2-hydroxy-atorvastatin-lactone / ortho-hydroxy-atorvastatin lactone [periplasm]. 2-hydroxy-atorvastatin-lactone / ortho-hydroxy-atorvastatin lactone diffusion extracellular to periplasm, no gene assigned.
- 2-hydroxy S-ibuprofen-glucuronide [extracellular space] ⇌ 2-hydroxy S-ibuprofen-glucuronide [periplasm]. 2-hydroxy S-ibuprofen-glucuronide diffusion extracellular to periplasm, no gene assigned.
- 2-hydroxy S-ibuprofen-glucuronide [periplasm] + H+ [periplasm] → 2-hydroxy S-ibuprofen-glucuronide [cytosol] + H+ [cytosol]. Glucuronate transport in via proton symport (in),2-hydroxy S-ibuprofen-glucuronide, periplasmatic, no gene assigned.
- 2-hydroxy-S-ibuprofen [cytosol] → 2-hydroxy-S-ibuprofen [periplasm]. beta-glucuronidase reaction product export,2-hydroxy-S-ibuprofen, periplasmatic, no gene assigned.
- 2-hydroxy-S-ibuprofen [extracellular space] ⇌ 2-hydroxy-S-ibuprofen [periplasm]. 2-hydroxy-S-ibuprofen diffusion extracellular to periplasm, no gene assigned.
- 2-Hydroxyphenylacetate [extracellular space] ⇌ 2-Hydroxyphenylacetate [periplasm]. 2-Hydroxyphenylacetate diffusion extracellular to periplasm, no gene assigned.
- 2-Hydroxyphenylacetate [periplasm] + H+ [periplasm] ⇌ 2-Hydroxyphenylacetate [cytosol] + H+ [cytosol]. 2-Hydroxyphenylacetate transport in via proton symport reversible, periplasmatic, no gene assigned.
- 2-Oxobutanoate [extracellular space] ⇌ 2-Oxobutanoate [periplasm]. 2-Oxobutanoate diffusion extracellular to periplasm, no gene assigned.
- 2-Oxobutanoate [periplasm] + H+ [periplasm] ⇌ 2-Oxobutanoate [cytosol] + H+ [cytosol]. 2-Oxobutanoate transport via proton symport, reversible, periplasmatic, no gene assigned.
- 2-Hydroxy Carbamazepine Glucuronide [extracellular space] ⇌ 2-Hydroxy Carbamazepine Glucuronide [periplasm]. 2-Hydroxy Carbamazepine Glucuronide diffusion extracellular to periplasm, no gene assigned.
- 2-Hydroxy Carbamazepine Glucuronide [periplasm] + H+ [periplasm] → 2-Hydroxy Carbamazepine Glucuronide [cytosol] + H+ [cytosol]. Glucuronate transport in via proton symport 2-Hydroxy Carbamazepine Glucuronide, periplasmatic, no gene assigned.
- 2-Hydroxycarbamazepine [cytosol] → 2-Hydroxycarbamazepine [periplasm]. beta-glucuronidase reaction product export 2-Hydroxycarbamazepine, periplasmatic, no gene assigned.
- 2-Hydroxycarbamazepine [extracellular space] ⇌ 2-Hydroxycarbamazepine [periplasm]. 2-Hydroxycarbamazepine diffusion extracellular to periplasm, no gene assigned.
- 2-Hydroxymetronidazole Glucuronide [extracellular space] ⇌ 2-Hydroxymetronidazole Glucuronide [periplasm]. 2-Hydroxymetronidazole Glucuronide diffusion extracellular to periplasm, no gene assigned.
- 2-Hydroxymetronidazole Glucuronide [periplasm] + H+ [periplasm] → 2-Hydroxymetronidazole Glucuronide [cytosol] + H+ [cytosol]. Glucuronate transport in via proton symport 2-Hydroxymetronidazole Glucuronide, periplasmatic, no gene assigned.
- 2-Hydroxymetronidazole [cytosol] → 2-Hydroxymetronidazole [periplasm]. beta-glucuronidase reaction product export 2-Hydroxymetronidazole, periplasmatic, no gene assigned.
- 2-Hydroxymetronidazole [extracellular space] ⇌ 2-Hydroxymetronidazole [periplasm]. 2-Hydroxymetronidazole diffusion extracellular to periplasm, no gene assigned.
- (3,4-dihydroxyphenyl)acetate [extracellular space] ⇌ (3,4-dihydroxyphenyl)acetate [periplasm]. (3,4-dihydroxyphenyl)acetate diffusion extracellular to periplasm, no gene assigned.
- (3,4-dihydroxyphenyl)acetate [periplasm] + H+ [periplasm] ⇌ (3,4-dihydroxyphenyl)acetate [cytosol] + H+ [cytosol]. (3,4-dihydroxyphenyl)acetate transport in via proton symport reversible, periplasmatic, no gene assigned.
- L-dopa [extracellular space] ⇌ L-dopa [periplasm]. L-dopa diffusion extracellular to periplasm, no gene assigned.
- L-dopa [periplasm] + Dopamine [cytosol] ⇌ L-dopa [cytosol] + Dopamine [periplasm]. L-Dopa/Dopamine antiport, periplasmatic, no gene assigned.
- Dopamine [extracellular space] ⇌ Dopamine [periplasm]. Dopamine diffusion extracellular to periplasm, no gene assigned.
- 3-hydroxy S-ibuprofen-glucuronide [extracellular space] ⇌ 3-hydroxy S-ibuprofen-glucuronide [periplasm]. 3-hydroxy S-ibuprofen-glucuronide diffusion extracellular to periplasm, no gene assigned.
- 3-hydroxy S-ibuprofen-glucuronide [periplasm] + H+ [periplasm] → 3-hydroxy S-ibuprofen-glucuronide [cytosol] + H+ [cytosol]. Glucuronate transport in via proton symport (in),3-hydroxy S-ibuprofen-glucuronide, periplasmatic, no gene assigned.
- 3-hydroxy S-ibuprofen [cytosol] → 3-hydroxy S-ibuprofen [periplasm]. beta-glucuronidase reaction product export,3-hydroxy S-ibuprofen, periplasmatic, no gene assigned.
- 3-hydroxy S-ibuprofen [extracellular space] ⇌ 3-hydroxy S-ibuprofen [periplasm]. 3-hydroxy S-ibuprofen diffusion extracellular to periplasm, no gene assigned.
- 3-Hydroxyphenylacetate [extracellular space] ⇌ 3-Hydroxyphenylacetate [periplasm]. 3-Hydroxyphenylacetate diffusion extracellular to periplasm, no gene assigned.
- 3-Hydroxyphenylacetate [periplasm] + H+ [periplasm] ⇌ 3-Hydroxyphenylacetate [cytosol] + H+ [cytosol]. 3-Hydroxyphenylacetate transport in via proton symport reversible, periplasmatic, no gene assigned.
- 3-methoxy-acetaminophen [cytosol] → 3-methoxy-acetaminophen [periplasm]. beta-glucuronidase reaction product export 3-methoxy-acetaminophen, periplasmatic, no gene assigned.
- 3-methoxy-acetaminophen [extracellular space] ⇌ 3-methoxy-acetaminophen [periplasm]. 3-methoxy-acetaminophen diffusion extracellular to periplasm, no gene assigned.
- 3-Hydroxy Carbamazepine Glucuronide [extracellular space] ⇌ 3-Hydroxy Carbamazepine Glucuronide [periplasm]. 3-Hydroxy Carbamazepine Glucuronide diffusion extracellular to periplasm, no gene assigned.
- 3-Hydroxy Carbamazepine Glucuronide [periplasm] + H+ [periplasm] → 3-Hydroxy Carbamazepine Glucuronide [cytosol] + H+ [cytosol]. Glucuronate transport in via proton symport 3-Hydroxy Carbamazepine Glucuronide, periplasmatic, no gene assigned.
- 3-Hydroxycarbamazepine [cytosol] → 3-Hydroxycarbamazepine [periplasm]. beta-glucuronidase reaction product export 3-Hydroxycarbamazepine, periplasmatic, no gene assigned.
- 3-Hydroxycarbamazepine [extracellular space] ⇌ 3-Hydroxycarbamazepine [periplasm]. 3-Hydroxycarbamazepine diffusion extracellular to periplasm, no gene assigned.
- 3-Hydroxydesloratadine Glucuronide [extracellular space] ⇌ 3-Hydroxydesloratadine Glucuronide [periplasm]. 3-Hydroxydesloratadine Glucuronide diffusion extracellular to periplasm, no gene assigned.
- 3-Hydroxydesloratadine Glucuronide [periplasm] + H+ [periplasm] → 3-Hydroxydesloratadine Glucuronide [cytosol] + H+ [cytosol]. Glucuronate transport in via proton symport 3-Hydroxydesloratadine Glucuronide, periplasmatic, no gene assigned.
- 3-Hydroxydesloratadine [cytosol] → 3-Hydroxydesloratadine [periplasm]. beta-glucuronidase reaction product export 3-Hydroxydesloratadine, periplasmatic, no gene assigned.
- 3-Hydroxydesloratadine [extracellular space] ⇌ 3-Hydroxydesloratadine [periplasm]. 3-Hydroxydesloratadine diffusion extracellular to periplasm, no gene assigned.
- 3-Hydroxy N-Desethylamiodarone Glucuronide (3-Hydroxy_MDEA_Glc) (M15) [extracellular space] ⇌ 3-Hydroxy N-Desethylamiodarone Glucuronide (3-Hydroxy_MDEA_Glc) (M15) [periplasm]. 3-Hydroxy N-Desethylamiodarone Glucuronide (3-Hydroxy_MDEA_Glc) (M15) diffusion extracellular to periplasm, no gene assigned.
- 3-Hydroxy N-Desethylamiodarone Glucuronide (3-Hydroxy_MDEA_Glc) (M15) [periplasm] + H+ [periplasm] → 3-Hydroxy N-Desethylamiodarone Glucuronide (3-Hydroxy_MDEA_Glc) (M15) [cytosol] + H+ [cytosol]. Glucuronate transport in via proton symport 3-Hydroxy N-Desethylamiodarone Glucuronide (3-Hydroxy_MDEA_Glc) (M15), periplasmatic, no gene assigned.
- 3-Hydroxy N-Desethylamiodarone (3-Hydroxy_MDEA) (M8) [cytosol] → 3-Hydroxy N-Desethylamiodarone (3-Hydroxy_MDEA) (M8) [periplasm]. beta-glucuronidase reaction product export 3-Hydroxy N-Desethylamiodarone (3-Hydroxy_MDEA) (M8), periplasmatic, no gene assigned.
- 3-Hydroxy N-Desethylamiodarone (3-Hydroxy_MDEA) (M8) [extracellular space] ⇌ 3-Hydroxy N-Desethylamiodarone (3-Hydroxy_MDEA) (M8) [periplasm]. 3-Hydroxy N-Desethylamiodarone (3-Hydroxy_MDEA) (M8) diffusion extracellular to periplasm, no gene assigned.
- 3-Hydroxymorphinan O-Glucuronide [extracellular space] ⇌ 3-Hydroxymorphinan O-Glucuronide [periplasm]. 3-Hydroxymorphinan O-Glucuronide diffusion extracellular to periplasm, no gene assigned.
- 3-Hydroxymorphinan O-Glucuronide [periplasm] + H+ [periplasm] → 3-Hydroxymorphinan O-Glucuronide [cytosol] + H+ [cytosol]. Glucuronate transport in via proton symport 3-Hydroxymorphinan O-Glucuronide, periplasmatic, no gene assigned.
- 3-Hydroxymorphinan [cytosol] → 3-Hydroxymorphinan [periplasm]. beta-glucuronidase reaction product export 3-Hydroxymorphinan, periplasmatic, no gene assigned.
- 3-Hydroxymorphinan [extracellular space] ⇌ 3-Hydroxymorphinan [periplasm]. 3-Hydroxymorphinan diffusion extracellular to periplasm, no gene assigned.
- 4-Aminobutanoate [extracellular space] ⇌ 4-Aminobutanoate [periplasm]. 4-Aminobutanoate diffusion extracellular to periplasm, no gene assigned.
- 4-Aminobutanoate [periplasm] + H+ [periplasm] → 4-Aminobutanoate [cytosol] + H+ [cytosol]. 4-aminobutyrate reversible transport in via proton symport, irreversible, periplasmatic, no gene assigned.
- 4-Aminobutanoate [cytosol] + L-glutamate [periplasm] ⇌ 4-Aminobutanoate [periplasm] + L-glutamate [cytosol]. 4-aminobutyrate/glutamate antiport, periplasmatic, no gene assigned.
- 4-Aminobenzoate [extracellular space] ⇌ 4-Aminobenzoate [periplasm]. 4-Aminobenzoate diffusion extracellular to periplasm, no gene assigned.
- 4-Aminobenzoate [periplasm] + H+ [periplasm] → 4-Aminobenzoate [cytosol] + H+ [cytosol]. 4-aminobenzoic acid transport via proton symport, periplasmatic, no gene assigned.
- 4-Dehydroxytempol 1-O-Glucuronide [extracellular space] ⇌ 4-Dehydroxytempol 1-O-Glucuronide [periplasm]. 4-Dehydroxytempol 1-O-Glucuronide diffusion extracellular to periplasm, no gene assigned.
- 4-Dehydroxytempol 1-O-Glucuronide [periplasm] + H+ [periplasm] → 4-Dehydroxytempol 1-O-Glucuronide [cytosol] + H+ [cytosol]. Glucuronate transport in via proton symport 4-Dehydroxytempol 1-O-Glucuronide, periplasmatic, no gene assigned.
- 4-Dehydroxytempol [cytosol] → 4-Dehydroxytempol [periplasm]. beta-glucuronidase reaction product export 4-Dehydroxytempol, periplasmatic, no gene assigned.
- 4-Dehydroxytempol [extracellular space] ⇌ 4-Dehydroxytempol [periplasm]. 4-Dehydroxytempol diffusion extracellular to periplasm, no gene assigned.
- 4-OH-midazolam-glucuronide [extracellular space] ⇌ 4-OH-midazolam-glucuronide [periplasm]. 4-OH-midazolam-glucuronide diffusion extracellular to periplasm, no gene assigned.
- 4-OH-midazolam-glucuronide [periplasm] + H+ [periplasm] → 4-OH-midazolam-glucuronide [cytosol] + H+ [cytosol]. Glucuronate transport in via proton symport 4-OH-midazolam-glucuronide, periplasmatic, no gene assigned.
- 4-OH-midazolam [cytosol] → 4-OH-midazolam [periplasm]. beta-glucuronidase reaction product export 4-OH-midazolam, periplasmatic, no gene assigned.
- 4-OH-midazolam [extracellular space] ⇌ 4-OH-midazolam [periplasm]. 4-OH-midazolam diffusion extracellular to periplasm, no gene assigned.
- 4-Hydroxydiclofenac Glucuronide [extracellular space] ⇌ 4-Hydroxydiclofenac Glucuronide [periplasm]. 4-Hydroxydiclofenac Glucuronide diffusion extracellular to periplasm, no gene assigned.
- 4-Hydroxydiclofenac Glucuronide [periplasm] + H+ [periplasm] → 4-Hydroxydiclofenac Glucuronide [cytosol] + H+ [cytosol]. Glucuronate transport in via proton symport 4-Hydroxydiclofenac Glucuronide, periplasmatic, no gene assigned.
- 4-Hydroxydiclofenac [cytosol] → 4-Hydroxydiclofenac [periplasm]. beta-glucuronidase reaction product export 4-Hydroxydiclofenac, periplasmatic, no gene assigned.
- 4-Hydroxydiclofenac [extracellular space] ⇌ 4-Hydroxydiclofenac [periplasm]. 4-Hydroxydiclofenac diffusion extracellular to periplasm, no gene assigned.
- 4-Hydroxybenzyl Ketoprofen Glucuronide [extracellular space] ⇌ 4-Hydroxybenzyl Ketoprofen Glucuronide [periplasm]. 4-Hydroxybenzyl Ketoprofen Glucuronide diffusion extracellular to periplasm, no gene assigned.
- 4-Hydroxybenzyl Ketoprofen Glucuronide [periplasm] + H+ [periplasm] → 4-Hydroxybenzyl Ketoprofen Glucuronide [cytosol] + H+ [cytosol]. Glucuronate transport in via proton symport 4-Hydroxybenzyl Ketoprofen Glucuronide, periplasmatic, no gene assigned.
- 4-Hydroxybenzyl Ketoprofen [cytosol] → 4-Hydroxybenzyl Ketoprofen [periplasm]. beta-glucuronidase reaction product export 4-Hydroxybenzyl Ketoprofen, periplasmatic, no gene assigned.
- 4-Hydroxybenzyl Ketoprofen [extracellular space] ⇌ 4-Hydroxybenzyl Ketoprofen [periplasm]. 4-Hydroxybenzyl Ketoprofen diffusion extracellular to periplasm, no gene assigned.
- 4-Hydroxy Levamisole Glucuronide [extracellular space] ⇌ 4-Hydroxy Levamisole Glucuronide [periplasm]. 4-Hydroxy Levamisole Glucuronide diffusion extracellular to periplasm, no gene assigned.
- 4-Hydroxy Levamisole Glucuronide [periplasm] + H+ [periplasm] → 4-Hydroxy Levamisole Glucuronide [cytosol] + H+ [cytosol]. Glucuronate transport in via proton symport 4-Hydroxy Levamisole Glucuronide, periplasmatic, no gene assigned.
- 4-Hydroxy Levamisole (M1) [cytosol] → 4-Hydroxy Levamisole (M1) [periplasm]. beta-glucuronidase reaction product export 4-Hydroxy Levamisole (M1), periplasmatic, no gene assigned.
- 4-Hydroxy Levamisole (M1) [extracellular space] ⇌ 4-Hydroxy Levamisole (M1) [periplasm]. 4-Hydroxy Levamisole (M1) diffusion extracellular to periplasm, no gene assigned.
- 4-Hydroxymethamphetamine Glucuronide [extracellular space] ⇌ 4-Hydroxymethamphetamine Glucuronide [periplasm]. 4-Hydroxymethamphetamine Glucuronide diffusion extracellular to periplasm, no gene assigned.
- 4-Hydroxymethamphetamine Glucuronide [periplasm] + H+ [periplasm] → 4-Hydroxymethamphetamine Glucuronide [cytosol] + H+ [cytosol]. Glucuronate transport in via proton symport 4-Hydroxymethamphetamine Glucuronide, periplasmatic, no gene assigned.
- 4-Hydroxymethamphetamine [cytosol] → 4-Hydroxymethamphetamine [periplasm]. beta-glucuronidase reaction product export 4-Hydroxymethamphetamine, periplasmatic, no gene assigned.
- 4-Hydroxymethamphetamine [extracellular space] ⇌ 4-Hydroxymethamphetamine [periplasm]. 4-Hydroxymethamphetamine diffusion extracellular to periplasm, no gene assigned.
- 4-Hydroxypropranolol Glucuronide [extracellular space] ⇌ 4-Hydroxypropranolol Glucuronide [periplasm]. 4-Hydroxypropranolol Glucuronide diffusion extracellular to periplasm, no gene assigned.
- 4-Hydroxypropranolol Glucuronide [periplasm] + H+ [periplasm] → 4-Hydroxypropranolol Glucuronide [cytosol] + H+ [cytosol]. Glucuronate transport in via proton symport 4-Hydroxypropranolol Glucuronide, periplasmatic, no gene assigned.
- 4-Hydroxypropanolol [cytosol] → 4-Hydroxypropanolol [periplasm]. beta-glucuronidase reaction product export 4-Hydroxypropanolol, periplasmatic, no gene assigned.
- 4-Hydroxypropanolol [extracellular space] ⇌ 4-Hydroxypropanolol [periplasm]. 4-Hydroxypropanolol diffusion extracellular to periplasm, no gene assigned.
- 4-Hydroxy Triazolam Glucuronide [extracellular space] ⇌ 4-Hydroxy Triazolam Glucuronide [periplasm]. 4-Hydroxy Triazolam Glucuronide diffusion extracellular to periplasm, no gene assigned.
- 4-Hydroxy Triazolam Glucuronide [periplasm] + H+ [periplasm] → 4-Hydroxy Triazolam Glucuronide [cytosol] + H+ [cytosol]. Glucuronate transport in via proton symport 4-Hydroxy Triazolam Glucuronide, periplasmatic, no gene assigned.
- 4-Hydroxytriazolam [cytosol] → 4-Hydroxytriazolam [periplasm]. beta-glucuronidase reaction product export 4-Hydroxytriazolam, periplasmatic, no gene assigned.
- 4-Hydroxytriazolam [extracellular space] ⇌ 4-Hydroxytriazolam [periplasm]. 4-Hydroxytriazolam diffusion extracellular to periplasm, no gene assigned.
- 4-Hydroxyvoriconazole Glucuronide [extracellular space] ⇌ 4-Hydroxyvoriconazole Glucuronide [periplasm]. 4-Hydroxyvoriconazole Glucuronide diffusion extracellular to periplasm, no gene assigned.
- 4-Hydroxyvoriconazole Glucuronide [periplasm] + H+ [periplasm] → 4-Hydroxyvoriconazole Glucuronide [cytosol] + H+ [cytosol]. Glucuronate transport in via proton symport 4-Hydroxyvoriconazole Glucuronide, periplasmatic, no gene assigned.
- 4-Hydroxyvoriconazole [cytosol] → 4-Hydroxyvoriconazole [periplasm]. beta-glucuronidase reaction product export 4-Hydroxyvoriconazole, periplasmatic, no gene assigned.
- 4-Hydroxyvoriconazole [extracellular space] ⇌ 4-Hydroxyvoriconazole [periplasm]. 4-Hydroxyvoriconazole diffusion extracellular to periplasm, no gene assigned.
- 5-Aminosalicylic Acid (Mesalamine) [extracellular space] ⇌ 5-Aminosalicylic Acid (Mesalamine) [periplasm]. 5-aminosalicylic acid (Mesalamine) diffusion extracellular to periplasm, no gene assigned.
- 5-Aminosalicylic Acid (Mesalamine) [periplasm] ⇌ 5-Aminosalicylic Acid (Mesalamine) [cytosol]. 5-aminosalicylic acid permease, periplasmatic, no gene assigned.
- 5-Fluorouracil [extracellular space] ⇌ 5-Fluorouracil [periplasm]. 5-Fluorouracil diffusion extracellular to periplasm, no gene assigned.
- 5-Fluorouracil [periplasm] ⇌ 5-Fluorouracil [cytosol]. 5-Fluorouracil transport via Faciliated Diffusion, periplasmatic, no gene assigned.
- 5-Methyltetrahydrofolate [extracellular space] ⇌ 5-Methyltetrahydrofolate [periplasm]. 5-Methyltetrahydrofolate diffusion extracellular to periplasm, no gene assigned.
- 5-hydroxy-fluvastatin-glucuronide [extracellular space] ⇌ 5-hydroxy-fluvastatin-glucuronide [periplasm]. 5-hydroxy-fluvastatin-glucuronide diffusion extracellular to periplasm, no gene assigned.
- 5-hydroxy-fluvastatin-glucuronide [periplasm] + H+ [periplasm] → 5-hydroxy-fluvastatin-glucuronide [cytosol] + H+ [cytosol]. Glucuronate transport in via proton symport 5-hydroxy-fluvastatin-glucuronide, periplasmatic, no gene assigned.
- 5-hydroxy-fluvastatin [cytosol] → 5-hydroxy-fluvastatin [periplasm]. beta-glucuronidase reaction product export 5-hydroxy-fluvastatin, periplasmatic, no gene assigned.
- 5-hydroxy-fluvastatin [extracellular space] ⇌ 5-hydroxy-fluvastatin [periplasm]. 5-hydroxy-fluvastatin diffusion extracellular to periplasm, no gene assigned.
- 5-Hydroxy-Sulfapyridine-O-Glucuronide [extracellular space] ⇌ 5-Hydroxy-Sulfapyridine-O-Glucuronide [periplasm]. 5-Hydroxy-Sulfapyridine-O-Glucuronide diffusion extracellular to periplasm, no gene assigned.
- 5-Hydroxy-Sulfapyridine-O-Glucuronide [periplasm] + H+ [periplasm] → 5-Hydroxy-Sulfapyridine-O-Glucuronide [cytosol] + H+ [cytosol]. Glucuronate transport in via proton symport 5-Hydroxy-Sulfapyridine-O-Glucuronide, periplasmatic, no gene assigned.
- 5-Hydroxy-Sulfapyridine [cytosol] → 5-Hydroxy-Sulfapyridine [periplasm]. beta-glucuronidase reaction product export 5-Hydroxy-Sulfapyridine, periplasmatic, no gene assigned.
- 5-Hydroxy-Sulfapyridine [extracellular space] ⇌ 5-Hydroxy-Sulfapyridine [periplasm]. 5-Hydroxy-Sulfapyridine diffusion extracellular to periplasm, no gene assigned.
- 6-beta-OH-gliclazide-glucuronide [extracellular space] ⇌ 6-beta-OH-gliclazide-glucuronide [periplasm]. 6-beta-OH-gliclazide-glucuronide diffusion extracellular to periplasm, no gene assigned.
- 6-beta-OH-gliclazide-glucuronide [periplasm] + H+ [periplasm] → 6-beta-OH-gliclazide-glucuronide [cytosol] + H+ [cytosol]. Glucuronate transport in via proton symport 6-beta-OH-gliclazide-glucuronide, periplasmatic, no gene assigned.
- 6-beta-OH-gliclazide [cytosol] → 6-beta-OH-gliclazide [periplasm]. beta-glucuronidase reaction product export 6-beta-OH-gliclazide, periplasmatic, no gene assigned.
- 6-beta-OH-gliclazide [extracellular space] ⇌ 6-beta-OH-gliclazide [periplasm]. 6-beta-OH-gliclazide diffusion extracellular to periplasm, no gene assigned.
- 6-hydroxy-fluvastatin-glucuronide [extracellular space] ⇌ 6-hydroxy-fluvastatin-glucuronide [periplasm]. 6-hydroxy-fluvastatin-glucuronide diffusion extracellular to periplasm, no gene assigned.
- 6-hydroxy-fluvastatin-glucuronide [periplasm] + H+ [periplasm] → 6-hydroxy-fluvastatin-glucuronide [cytosol] + H+ [cytosol]. Glucuronate transport in via proton symport 6-hydroxy-fluvastatin-glucuronide, periplasmatic, no gene assigned.
- 6-hydroxy-fluvastatin [cytosol] → 6-hydroxy-fluvastatin [periplasm]. beta-glucuronidase reaction product export 6-hydroxy-fluvastatin, periplasmatic, no gene assigned.
- 6-hydroxy-fluvastatin [extracellular space] ⇌ 6-hydroxy-fluvastatin [periplasm]. 6-hydroxy-fluvastatin diffusion extracellular to periplasm, no gene assigned.
- 7-Aminoclonazepam [extracellular space] ⇌ 7-Aminoclonazepam [periplasm]. 7-Aminoclonazepam diffusion extracellular to periplasm, no gene assigned.
- 7-beta-OH-gliclazide-glucuronide [extracellular space] ⇌ 7-beta-OH-gliclazide-glucuronide [periplasm]. 7-beta-OH-gliclazide-glucuronide diffusion extracellular to periplasm, no gene assigned.
- 7-beta-OH-gliclazide-glucuronide [periplasm] + H+ [periplasm] → 7-beta-OH-gliclazide-glucuronide [cytosol] + H+ [cytosol]. Glucuronate transport in via proton symport (in),7-beta-OH-gliclazide-glucuronide, periplasmatic, no gene assigned.
- 7-beta-OH-gliclazide [cytosol] → 7-beta-OH-gliclazide [periplasm]. beta-glucuronidase reaction product export,7-beta-OH-gliclazide, periplasmatic, no gene assigned.
- 7-beta-OH-gliclazide [extracellular space] ⇌ 7-beta-OH-gliclazide [periplasm]. 7-beta-OH-gliclazide diffusion extracellular to periplasm, no gene assigned.
- 7-Dehydrochenodeoxycholate [extracellular space] ⇌ 7-Dehydrochenodeoxycholate [periplasm]. 7-Dehydrochenodeoxycholate diffusion extracellular to periplasm, no gene assigned.
- 3alpha,12alpha-Dihydroxy-7-oxo-5beta-cholanate [extracellular space] ⇌ 3alpha,12alpha-Dihydroxy-7-oxo-5beta-cholanate [periplasm]. 3alpha,12alpha-Dihydroxy-7-oxo-5beta-cholanate diffusion extracellular to periplasm, no gene assigned.
- 3alpha,12alpha-Dihydroxy-7-oxo-5beta-cholanate [periplasm] + H+ [periplasm] ⇌ 3alpha,12alpha-Dihydroxy-7-oxo-5beta-cholanate [cytosol] + H+ [cytosol]. Bile acid transport, 7-Dehydrocholate, periplasmatic, no gene assigned.
- 7-hydroxy-Efavirenz Glucuronide [extracellular space] ⇌ 7-hydroxy-Efavirenz Glucuronide [periplasm]. 7-hydroxy-Efavirenz Glucuronide diffusion extracellular to periplasm, no gene assigned.
- 7-hydroxy-Efavirenz Glucuronide [periplasm] + H+ [periplasm] → 7-hydroxy-Efavirenz Glucuronide [cytosol] + H+ [cytosol]. Glucuronate transport in via proton symport 7-hydroxy-Efavirenz Glucuronide, periplasmatic, no gene assigned.
- 7-hydroxy-Efavirenz [cytosol] → 7-hydroxy-Efavirenz [periplasm]. beta-glucuronidase reaction product export 7-hydroxy-Efavirenz, periplasmatic, no gene assigned.
- 7-hydroxy-Efavirenz [extracellular space] ⇌ 7-hydroxy-Efavirenz [periplasm]. 7-hydroxy-Efavirenz diffusion extracellular to periplasm, no gene assigned.
- 8,14-Dihydroxyefavirenz Glucuronide [extracellular space] ⇌ 8,14-Dihydroxyefavirenz Glucuronide [periplasm]. 8,14-Dihydroxyefavirenz Glucuronide diffusion extracellular to periplasm, no gene assigned.
- 8,14-Dihydroxyefavirenz Glucuronide [periplasm] + H+ [periplasm] → 8,14-Dihydroxyefavirenz Glucuronide [cytosol] + H+ [cytosol]. Glucuronate transport in via proton symport 8 14-Dihydroxyefavirenz Glucuronide, periplasmatic, no gene assigned.
- 8,14-Dihydroxyefavirenz [cytosol] → 8,14-Dihydroxyefavirenz [periplasm]. beta-glucuronidase reaction product export 8 14-Dihydroxyefavirenz, periplasmatic, no gene assigned.
- 8,14-Dihydroxyefavirenz [extracellular space] ⇌ 8,14-Dihydroxyefavirenz [periplasm]. 8,14-Dihydroxyefavirenz diffusion extracellular to periplasm, no gene assigned.
- 8-hydroxy-Efavirenz Glucuronide [extracellular space] ⇌ 8-hydroxy-Efavirenz Glucuronide [periplasm]. 8-hydroxy-Efavirenz Glucuronide diffusion extracellular to periplasm, no gene assigned.
- 8-hydroxy-Efavirenz Glucuronide [periplasm] + H+ [periplasm] → 8-hydroxy-Efavirenz Glucuronide [cytosol] + H+ [cytosol]. Glucuronate transport in via proton symport 8-hydroxy-Efavirenz Glucuronide, periplasmatic, no gene assigned.
- 8-hydroxy-Efavirenz [cytosol] → 8-hydroxy-Efavirenz [periplasm]. beta-glucuronidase reaction product export 8-hydroxy-Efavirenz, periplasmatic, no gene assigned.
- 8-hydroxy-Efavirenz [extracellular space] ⇌ 8-hydroxy-Efavirenz [periplasm]. 8-hydroxy-Efavirenz diffusion extracellular to periplasm, no gene assigned.
- N-Acetyl-5-Aminosalicylic Acid [cytosol] ⇌ N-Acetyl-5-Aminosalicylic Acid [periplasm]. N-Acetyl-5-Aminosalicylic Acid permease, periplasmatic, no gene assigned.
- N-Acetyl-5-Aminosalicylic Acid [extracellular space] ⇌ N-Acetyl-5-Aminosalicylic Acid [periplasm]. N-Acetyl-5-Aminosalicylic Acid diffusion extracellular to periplasm, no gene assigned.
- Acetoacetate [extracellular space] ⇌ Acetoacetate [periplasm]. acetoacetate diffusion extracellular to periplasm, no gene assigned.
- Acetoacetate [periplasm] + H+ [periplasm] ⇌ Acetoacetate [cytosol] + H+ [cytosol]. Acetoacetate Transport via Proton Symport, periplasmatic, no gene assigned.
- Acetaldehyde [extracellular space] ⇌ Acetaldehyde [periplasm]. acetaldehyde diffusion extracellular to periplasm, no gene assigned.
- Acetaldehyde [periplasm] ⇌ Acetaldehyde [cytosol]. Acetaldehyde Reversible Transport, periplasmatic, no gene assigned.
- N-acetyl-D-glucosamine [extracellular space] ⇌ N-acetyl-D-glucosamine [periplasm]. N-acetyl-D-glucosamine diffusion extracellular to periplasm, no gene assigned.
- N-acetyl-D-glucosamine [periplasm] + Phosphoenolpyruvate [cytosol] → N-acetyl-D-glucosamine 6-phosphate(2-) [cytosol] + Pyruvate [cytosol]. N-Acetyl-D-glucosamine transport via PEP:Pyr PTS, periplasmatic, no gene assigned.
- N-Acetylisoniazid [cytosol] ⇌ N-Acetylisoniazid [periplasm]. N-Acetylisoniazid permease, periplasmatic, no gene assigned.
- N-Acetylisoniazid [extracellular space] ⇌ N-Acetylisoniazid [periplasm]. N-Acetylisoniazid diffusion extracellular to periplasm, no gene assigned.
- Acetaminophen glucuronide [extracellular space] ⇌ Acetaminophen glucuronide [periplasm]. Acetaminophen glucuronide diffusion extracellular to periplasm, no gene assigned.
- Acetaminophen glucuronide [periplasm] + H+ [periplasm] → Acetaminophen glucuronide [cytosol] + H+ [cytosol]. Glucuronate transport in via proton symport Acetaminophen glucuronide, periplasmatic, no gene assigned.
- Acetaminophen Glucuronide [extracellular space] ⇌ Acetaminophen Glucuronide [periplasm]. Acetaminophen Glucuronide diffusion extracellular to periplasm, no gene assigned.
- Acetaminophen Glucuronide [periplasm] + H+ [periplasm] → Acetaminophen Glucuronide [cytosol] + H+ [cytosol]. Glucuronate transport in via proton symport Acetaminophen Glucuronide, periplasmatic, no gene assigned.
- acetaminophen/ paracetamol [cytosol] → acetaminophen/ paracetamol [periplasm]. beta-glucuronidase reaction product export Acetaminophen, periplasmatic, no gene assigned.
- acetaminophen/ paracetamol [extracellular space] ⇌ acetaminophen/ paracetamol [periplasm]. acetaminophen/ paracetamol diffusion extracellular to periplasm, no gene assigned.
- Acetyl 4-Aminobenzoylglycine Glucuronide [extracellular space] ⇌ Acetyl 4-Aminobenzoylglycine Glucuronide [periplasm]. Acetyl 4-Aminobenzoylglycine Glucuronide diffusion extracellular to periplasm, no gene assigned.
- Acetyl 4-Aminobenzoylglycine Glucuronide [periplasm] + H+ [periplasm] → Acetyl 4-Aminobenzoylglycine Glucuronide [cytosol] + H+ [cytosol]. Glucuronate transport in via proton symport Acetyl 4-Aminobenzoylglycine Glucuronide, periplasmatic, no gene assigned.
- Acetyl 4-Aminobenzoylglycine [cytosol] → Acetyl 4-Aminobenzoylglycine [periplasm]. beta-glucuronidase reaction product export Acetyl 4-Aminobenzoylglycine, periplasmatic, no gene assigned.
- Acetyl 4-Aminobenzoylglycine [extracellular space] ⇌ Acetyl 4-Aminobenzoylglycine [periplasm]. Acetyl 4-Aminobenzoylglycine diffusion extracellular to periplasm, no gene assigned.
- Acetate [extracellular space] ⇌ Acetate [periplasm]. acetate diffusion extracellular to periplasm, no gene assigned.
- Acetate [periplasm] ⇌ Acetate [cytosol]. acetate transporter, periplasmatic, no gene assigned.
- Adenosine [extracellular space] ⇌ Adenosine [periplasm]. Adenosine diffusion extracellular to periplasm, no gene assigned.
- Adenosine [periplasm] + H+ [periplasm] ⇌ Adenosine [cytosol] + H+ [cytosol]. Adenosine Transport Cnt3, periplasmatic, no gene assigned.
- Adenosylcobalamin [extracellular space] ⇌ Adenosylcobalamin [periplasm]. Adenosylcobalamin diffusion extracellular to periplasm, no gene assigned.

Subsystem: Transport, periplasmatic